Transport [c, v] in Saccharomyces cerevisiae S288C
Subsystem of Model Exported from COBRA Toolbox (hongzhonglu/yeast_GEM_multi_omics_analysis), a genome-scale metabolic model of Saccharomyces cerevisiae S288C. It holds 32 reactions and 9 genes.

1. reduced glutathione via ABC system
   ATP + glutathione + H2O → ADP + glutathione + H+ + phosphate  (cytoplasm)
   Genes: YCF1

2. glutathione transport
   glutathione (s_0750) ⇌ glutathione (s_0753)  (cytoplasm)
   Genes: YCF1 or BPT1

3. glycogen vacuolar 'transport' via autophagy
   glycogen (s_0773) → glycogen (s_0774)  (cytoplasm)

4. L-aspartate transport
   H+ (s_0802) + L-aspartate (s_0977) → H+ (s_0794) + L-aspartate (s_0973)  (cytoplasm)
   Genes: AVT6

5. L-glutamate transport
   H+ (s_0802) + L-glutamate (s_0996) → H+ (s_0794) + L-glutamate (s_0991)  (cytoplasm)
   Genes: AVT6

6. putrescine transport
   H+ (s_0802) + putrescine (s_1389) ⇌ H+ (s_0794) + putrescine (s_1391)  (cytoplasm)
   Genes: TPO1 or TPO4

7. spermidine transport
   H+ (s_0802) + spermidine (s_1439) ⇌ H+ (s_0794) + spermidine (s_1441)  (cytoplasm)
   Genes: TPO1 or TPO4

8. spermine transport
   H+ (s_0802) + spermine (s_1442) ⇌ H+ (s_0794) + spermine (s_1444)  (cytoplasm)
   Genes: TPO2 or TPO1 or TPO4 or TPO3

9. H+ diffusion
   H+ (s_0794) ⇌ H+ (s_0802)  (cytoplasm)

10. phosphate transport
   phosphate (s_1322) ⇌ phosphate (s_1329)  (cytoplasm)
   Genes: PHO91

11. trehalose vacuolar transport
   trehalose (s_1520) ⇌ trehalose (s_1522)  (cytoplasm)

12. water diffusion
   H2O (s_0803) ⇌ H2O (s_0810)  (cytoplasm)

13. Calcium-transporting ATPase 2 (EC 3.6.3.8) (Vacuolar Ca(2+)-ATPase)
   H2O + Ca(2+) + ATP → H+ + phosphate + Ca(2+) + ADP  (cytoplasm)
   Genes: PMC1
   Note: added after new annotation (PR #142)

14. L-alanyl-L-glutamate transport in via proton symport
   H+ (s_0794) + Ala-Glu (s_4038) ⇌ H+ (s_0802) + Ala-Glu (s_4039)  (cytoplasm)

15. Ala-Thr transport via proton symport
   H+ (s_0794) + Ala-Thr (s_4041) ⇌ H+ (s_0802) + Ala-Thr (s_4042)  (cytoplasm)
   Note: added after the Biolog update (PR #149); Ala-Thr_N Source

16. Gly-Met transport via proton symport
   H+ (s_0794) + Gly-Met (s_4086) ⇌ H+ (s_0802) + Gly-Met (s_4087)  (cytoplasm)

17. Gly-Gln transport via proton symport
   H+ (s_0794) + Gly-Gln (s_4057) ⇌ H+ (s_0802) + Gly-Gln (s_4058)  (cytoplasm)

18. Ala-Gln transport via proton symport
   H+ (s_0794) + Ala-Gln (s_4035) ⇌ H+ (s_0802) + Ala-Gln (s_4036)  (cytoplasm)

19. Ala-His transport via proton symport
   H+ (s_0794) + Ala-His (s_4051) ⇌ H+ (s_0802) + Ala-His (s_4052)  (cytoplasm)

20. ala-L-asp-L transport via proton symport
   H+ (s_0794) + Ala-Asp (s_4120) ⇌ H+ (s_0802) + Ala-Asp (s_4121)  (cytoplasm)

21. Gly-Glu transport via proton symport (cytosol to vacuole)
   H+ (s_0794) + Gly-Glu (s_4060) ⇌ H+ (s_0802) + Gly-Glu (s_4061)  (cytoplasm)
   Note: added after the Biolog update (PR #149); Gly-Glu_N Source

22. L-methionine transport, vacuoluar
   L-methionine (s_1029) ⇌ L-methionine (s_3758)  (cytoplasm)
   Note: added after the Biolog update (PR #149); L-methionine_N Source

23. L-threonine transport, vacuoluar
   L-threonine (s_1045) ⇌ L-threonine (s_4043)  (cytoplasm)
   Note: added after the Biolog update (PR #149); L-threonine_N Source

24. Met-Ala transport via proton symport (cytosol to vacuole)
   H+ (s_0794) + Met-Ala (s_4144) ⇌ H+ (s_0802) + Met-Ala (s_3757)  (cytoplasm)
   Note: added after the Biolog update (PR #149); Met-Ala_N Source

25. Ala-Leu transport via proton symport (cytosol to vacuole)
   H+ (s_0794) + Ala-Leu (s_4169) ⇌ H+ (s_0802) + Ala-Leu (s_3840)  (cytoplasm)
   Note: added after the Biolog update (PR #149); Ala-Leu_N Source

26. L-alanylglycine transport via proton antiport
   H+ (s_0794) + Ala-Gly (s_4171) ⇌ H+ (s_0802) + Ala-Gly (s_3838)  (cytoplasm)

27. Gly-Asn transport via proton symport
   H+ (s_0794) + Gly-Asn (s_4054) ⇌ H+ (s_0802) + Gly-Asn (s_4055)  (cytoplasm)
   Note: added after the Biolog update (PR #149); Gly-Asn_N Source

28. L-alanine transport in via proton symport
   H+ (s_0794) + L-alanine (s_0955) ⇌ H+ (s_0802) + L-alanine (s_3759)  (cytoplasm)

29. Glycine transport (vacuole)
   H+ (s_0794) + L-glycine (s_1003) ⇌ H+ (s_0802) + L-glycine (s_3839)  (cytoplasm)

30. ATP transport
   ATP (s_0434) + ADP (s_3883) ⇌ ADP (s_0394) + ATP (s_3881)  (cytoplasm)

31. D-mannose 6-phosphate transport
   D-mannose 6-phosphate (s_0574) ⇌ D-mannose 6-phosphate (s_3898)  (cytoplasm)

32. polyphosphate transport, v-c
   H+ (s_0802) + polyphosphate (s_4290) ⇌ H+ (s_0794) + polyphosphate (s_4018)  (cytoplasm)
   Note: Volatile esters and polyphosphate curation (PR #337)

Genes: YCF1, BPT1, AVT6, TPO1, TPO4, TPO2, TPO3, PHO91, PMC1